One subsystem of MGYG000318321.gff (ParkinsonLab/ChickenGIT_modeling), a genome-scale metabolic model of an organism or community that the file does not name: 4 reactions and 3 genes.

reaction | equation | compartment | EC | gene rule | PMID
ATP:L-aspartate 4-phosphotransferase | ATP + L-Aspartate ⇌ ADP + 4-Phospho-L-aspartate | cytosol | 2.7.2.4 | MGYG000318321_4_80729_82030 | -
L-Aspartate-4-semialdehyde:NADP+ oxidoreductase (phosphorylating) | Phosphate + NADP + L-Aspartate4-semialdehyde ⇌ H+ + NADPH + 4-Phospho-L-aspartate | cytosol | 1.2.1.11 | MGYG000318321_14_39044_40072 | -
L-Homoserine:NAD+ oxidoreductase | H+ + NADH + L-Aspartate4-semialdehyde → NAD + L-Homoserine | cytosol | 1.1.1.3 | MGYG000318321_1_188560_187388 | -
L-Homoserine:NADP+ oxidoreductase | H+ + NADPH + L-Aspartate4-semialdehyde → NADP + L-Homoserine | cytosol | 1.1.1.3 | MGYG000318321_1_188560_187388 | -

Genes: MGYG000318321_4_80729_82030, MGYG000318321_1_188560_187388, MGYG000318321_14_39044_40072

Subsystem: L-homoserine biosynthesis